Organism: Homo sapiens
Category: Metabolic

## Summary
A triglyceride (TG, triacylglycerol, TAG, or triacylglyceride) is an ester derived from glycerol and three fatty acids. Triglycerides are the main constituents of body fat in humans and other animals, as well as vegetable fat. They are also present in the blood to enable the bidirectional transference of adipose fat and blood glucose from the liver, and are a major component of human skin oils. (Wikipedia) De novo biosynthesis of triglycerides is also known as the phosphatidic acid pathway, and it is mainly associated with the liver and adipose tissue. All membrane-localized enzymes are coloured dark green in the image. First, dihydroxyacetone phosphate (or glycerone phosphate) from glycolysis is used by the cytosolic enzyme glycerol-3-phosphate dehydrogenase [NAD(+)] to synthesize sn-glycerol 3-phosphate. Second, the mitochondrial outer membrane enzyme glycerol-3-phosphate acyltransferase esterifies an acyl-group to the sn-1 position of sn-glycerol 3-phosphate to form 1-acyl-sn-glycerol 3-phosphate (lysophosphatidic acid or LPA). The next three steps are localized to the endoplasmic reticulum membrane. The enzyme 1-acyl-sn-glycerol-3-phosphate acyltransferase converts LPA into phosphatidic acid (1,2-diacyl-sn-glycerol 3-phosphate) by esterifying an acyl-group to the sn-2 position of the glycerol backbone. Next, magnesium-dependent phosphatidate phosphatase catalyzes the conversion of phosphatidic acid into diacylglycerol. Last, the enzyme diacylglycerol O-acyltransferase synthesizes triacylglycerol from diacylglycerol and a fatty acyl-CoA.

## Proteins
Glycerol-3-phosphate acyltransferase 1, mitochondrial (GPAM, Q9HCL2); Glycerol-3-phosphate dehydrogenase [NAD(+)], cytoplasmic (GPD1, P21695); 1-acyl-sn-glycerol-3-phosphate acyltransferase alpha (AGPAT1, Q99943); Diacylglycerol O-acyltransferase 1 (DGAT1, O75907); Phosphatidate phosphatase LPIN1 (LPIN1, Q14693)

## Metabolites
Anteisopentadecanoyl-CoA; Coenzyme A; DG(20:0/a-15:0/0:0); Dihydroxyacetone phosphate; Eicosanoyl-CoA; Glycerol 3-phosphate; Hydrogen Ion; Isodocosanoyl-CoA; LPA(20:0/0:0); NAD; NADH; PA(20:0/a-15:0); Phosphate; TG(20:0/a-15:0/i-22:0); Water

## Steps
1. NADH + Dihydroxyacetone phosphate + Hydrogen Ion => NAD + Glycerol 3-phosphate; catalyst: Glycerol-3-phosphate dehydrogenase [NAD(+)], cytoplasmic (GPD1)
2. Eicosanoyl-CoA + Glycerol 3-phosphate => Coenzyme A + LPA(20:0/0:0); catalyst: Glycerol-3-phosphate acyltransferase 1, mitochondrial (GPAM)
3. LPA(20:0/0:0) + Anteisopentadecanoyl-CoA => Coenzyme A + PA(20:0/a-15:0); catalyst: 1-acyl-sn-glycerol-3-phosphate acyltransferase alpha (AGPAT1)
4. PA(20:0/a-15:0) + Water => Phosphate + DG(20:0/a-15:0/0:0); catalyst: Phosphatidate phosphatase LPIN1 (LPIN1)
5. Isodocosanoyl-CoA + DG(20:0/a-15:0/0:0) => TG(20:0/a-15:0/i-22:0) + Coenzyme A; catalyst: Diacylglycerol O-acyltransferase 1 (DGAT1)

## Linked pathways
Glycolysis via Dihydroxyacetone phosphate

## References
PMID 18238778, PMID 21873652, PMID 16214399, PMID 8944226, PMID 24549054, PMID 7772607, PMID 14702039, PMID 17974005

Pathway: De Novo Triacylglycerol Biosynthesis TG(20:0/a-15:0/i-22:0) (SMP0033981, PW034883)